Transport in an organism or community that the file does not name
Subsystem of bin32.mdl (vicru93/Community-scale-metabolic-modelling-in-AD), a genome-scale metabolic model of an organism or community that the file does not name. It holds 46 reactions and 74 genes.
The model file names no subsystems; reactions are grouped by the subsystem or pathway that their identifiers have in BiGG, VMH, KEGG or MetaCyc, so a group may be only a fragment of its pathway.

1. L-methionine R-oxide transport via ABC system
   H2O [cytosol] + ATP [cytosol] + L-methionine R-oxide [extracellular space] → ADP [cytosol] + Phosphate [cytosol] + H+ [cytosol] + L-methionine R-oxide [cytosol]
   Genes: bin32_SPAdes_re-assembly_contigs.fa_assembly.RAST.CDS.373_mRNA and bin32_SPAdes_re-assembly_contigs.fa_assembly.RAST.CDS.373 and bin32_SPAdes_re-assembly_contigs.fa_assembly.RAST.CDS.1086_mRNA and bin32_SPAdes_re-assembly_contigs.fa_assembly.RAST.CDS.1086

2. Lead (Pb+2) ABC transporter
   H2O [cytosol] + ATP [cytosol] + Pb [cytosol] → ADP [cytosol] + Phosphate [cytosol] + H+ [cytosol] + Pb [extracellular space]
   Genes: bin32_SPAdes_re-assembly_contigs.fa_assembly.RAST.CDS.1875 and bin32_SPAdes_re-assembly_contigs.fa_assembly.RAST.CDS.1410 and bin32_SPAdes_re-assembly_contigs.fa_assembly.RAST.CDS.369 and bin32_SPAdes_re-assembly_contigs.fa_assembly.RAST.CDS.2078 and bin32_SPAdes_re-assembly_contigs.fa_assembly.RAST.CDS.1867

3. arsenobetaine transport in via proton symport
   H+ [extracellular space] + ARSENOBETAINE [extracellular space] ⇌ H+ [cytosol] + ARSENOBETAINE [cytosol]
   Genes: bin32_SPAdes_re-assembly_contigs.fa_assembly.RAST.CDS.1303 and bin32_SPAdes_re-assembly_contigs.fa_assembly.RAST.CDS.1303_mRNA

4. salicin transport via PEP:Pyr PTS
   Phosphoenolpyruvate [cytosol] + Salicin [extracellular space] ⇌ Pyruvate [cytosol] + Salicin-6P [cytosol]
   Genes: bin32_SPAdes_re-assembly_contigs.fa_assembly.RAST.CDS.575_mRNA and bin32_SPAdes_re-assembly_contigs.fa_assembly.RAST.CDS.575

5. D-glucosamine transport via PEP:Pyr PTS
   Phosphoenolpyruvate [cytosol] + GLUM [extracellular space] ⇌ Pyruvate [cytosol] + D-Glucosamine phosphate [cytosol]
   Genes: bin32_SPAdes_re-assembly_contigs.fa_assembly.RAST.CDS.575_mRNA and bin32_SPAdes_re-assembly_contigs.fa_assembly.RAST.CDS.575

6. mannitol transport via PEP:Pyr PTS
   Phosphoenolpyruvate [cytosol] + D-Mannitol [extracellular space] ⇌ Pyruvate [cytosol] + D-mannitol-1-phosphate [cytosol]
   Genes: bin32_SPAdes_re-assembly_contigs.fa_assembly.RAST.CDS.575_mRNA and bin32_SPAdes_re-assembly_contigs.fa_assembly.RAST.CDS.575

7. N-Acetyl-D-glucosamine transport via PEP:Pyr PTS
   Phosphoenolpyruvate [cytosol] + N-Acetyl-D-glucosamine [extracellular space] ⇌ Pyruvate [cytosol] + N-Acetyl-D-glucosamine 6-phosphate [cytosol]
   Genes: bin32_SPAdes_re-assembly_contigs.fa_assembly.RAST.CDS.575_mRNA and bin32_SPAdes_re-assembly_contigs.fa_assembly.RAST.CDS.575

8. Cadmium-translocating P-type ATPase, EC 3.6.3.3, 3.6.3.46
   H2O [cytosol] + ATP [cytosol] + Cd2+ [cytosol] → ADP [cytosol] + Phosphate [cytosol] + H+ [cytosol] + Cd2+ [extracellular space]
   Genes: bin32_SPAdes_re-assembly_contigs.fa_assembly.RAST.CDS.1875 and bin32_SPAdes_re-assembly_contigs.fa_assembly.RAST.CDS.1410 and bin32_SPAdes_re-assembly_contigs.fa_assembly.RAST.CDS.369 and bin32_SPAdes_re-assembly_contigs.fa_assembly.RAST.CDS.2078 and bin32_SPAdes_re-assembly_contigs.fa_assembly.RAST.CDS.1867

9. cadminum transport out via antiport
   H+ [extracellular space] + K+ [extracellular space] + Cd2+ [cytosol] ⇌ H+ [cytosol] + K+ [cytosol] + Cd2+ [extracellular space]
   Genes: bin32_SPAdes_re-assembly_contigs.fa_assembly.RAST.CDS.2001_mRNA and bin32_SPAdes_re-assembly_contigs.fa_assembly.RAST.CDS.2001

10. ATP phosphohydrolase (glycerol-3-phosphate-importing), EC 3.6.3.20
   H2O [cytosol] + ATP [cytosol] + Glycerol-3-phosphate [extracellular space] → ADP [cytosol] + Phosphate [cytosol] + H+ [cytosol] + Glycerol-3-phosphate [cytosol]
   Genes: bin32_SPAdes_re-assembly_contigs.fa_assembly.RAST.CDS.404 and bin32_SPAdes_re-assembly_contigs.fa_assembly.RAST.CDS.404_mRNA

11. nonpolar-amino-acid-transporting ATPase, EC 3.6.3.22
   H2O [cytosol] + ATP [cytosol] + L-Leucine [extracellular space] → ADP [cytosol] + Phosphate [cytosol] + H+ [cytosol] + L-Leucine [cytosol]
   Genes: bin32_SPAdes_re-assembly_contigs.fa_assembly.RAST.CDS.602 and bin32_SPAdes_re-assembly_contigs.fa_assembly.RAST.CDS.1556_mRNA and bin32_SPAdes_re-assembly_contigs.fa_assembly.RAST.CDS.602_mRNA and bin32_SPAdes_re-assembly_contigs.fa_assembly.RAST.CDS.1556

12. chromate transport out via proton antiport, EC 2.A.51.-.-
   H+ [extracellular space] + chromate [cytosol] ⇌ H+ [cytosol] + chromate [extracellular space]
   Genes: bin32_SPAdes_re-assembly_contigs.fa_assembly.RAST.CDS.2339_mRNA and bin32_SPAdes_re-assembly_contigs.fa_assembly.RAST.CDS.2339

13. D-gluconate transport via proton symport, reversible
   H+ [extracellular space] + GLCN [extracellular space] ⇌ H+ [cytosol] + GLCN [cytosol]
   Genes: bin32_SPAdes_re-assembly_contigs.fa_assembly.RAST.CDS.2556 and bin32_SPAdes_re-assembly_contigs.fa_assembly.RAST.CDS.2556_mRNA

14. nonpolar-amino-acid-transporting ATPase, EC 3.6.3.22
   H2O [cytosol] + ATP [cytosol] + L-Methionine [extracellular space] → ADP [cytosol] + Phosphate [cytosol] + L-Methionine [cytosol] + H+ [cytosol]
   Genes: bin32_SPAdes_re-assembly_contigs.fa_assembly.RAST.CDS.373 and bin32_SPAdes_re-assembly_contigs.fa_assembly.RAST.CDS.373_mRNA and bin32_SPAdes_re-assembly_contigs.fa_assembly.RAST.CDS.1086_mRNA and bin32_SPAdes_re-assembly_contigs.fa_assembly.RAST.CDS.1595 and bin32_SPAdes_re-assembly_contigs.fa_assembly.RAST.CDS.1086 and bin32_SPAdes_re-assembly_contigs.fa_assembly.RAST.CDS.372

15. spermidine transport via ABC system, EC 3.6.3.31
   H2O [cytosol] + ATP [cytosol] + Spermidine [extracellular space] → ADP [cytosol] + Phosphate [cytosol] + H+ [cytosol] + Spermidine [cytosol]
   Genes: bin32_SPAdes_re-assembly_contigs.fa_assembly.RAST.CDS.2014_mRNA and bin32_SPAdes_re-assembly_contigs.fa_assembly.RAST.CDS.2013 and bin32_SPAdes_re-assembly_contigs.fa_assembly.RAST.CDS.2014 and bin32_SPAdes_re-assembly_contigs.fa_assembly.RAST.CDS.1529_mRNA and bin32_SPAdes_re-assembly_contigs.fa_assembly.RAST.CDS.2013_mRNA and bin32_SPAdes_re-assembly_contigs.fa_assembly.RAST.CDS.1530 and bin32_SPAdes_re-assembly_contigs.fa_assembly.RAST.CDS.1529 and bin32_SPAdes_re-assembly_contigs.fa_assembly.RAST.CDS.1530_mRNA

16. Gly-Cys ABC transporters, EC 3.A.1.5.-
   H2O [cytosol] + ATP [cytosol] + Gly-Cys [extracellular space] → ADP [cytosol] + Phosphate [cytosol] + H+ [cytosol] + Gly-Cys [cytosol]
   Genes: bin32_SPAdes_re-assembly_contigs.fa_assembly.RAST.CDS.1612 and bin32_SPAdes_re-assembly_contigs.fa_assembly.RAST.CDS.414 and bin32_SPAdes_re-assembly_contigs.fa_assembly.RAST.CDS.2270 and bin32_SPAdes_re-assembly_contigs.fa_assembly.RAST.CDS.1613 and bin32_SPAdes_re-assembly_contigs.fa_assembly.RAST.CDS.413

17. putrescine transport via ABC system, EC 3.6.3.31
   H2O [cytosol] + ATP [cytosol] + Putrescine [extracellular space] → ADP [cytosol] + Phosphate [cytosol] + H+ [cytosol] + Putrescine [cytosol]
   Genes: bin32_SPAdes_re-assembly_contigs.fa_assembly.RAST.CDS.2014_mRNA and bin32_SPAdes_re-assembly_contigs.fa_assembly.RAST.CDS.2013 and bin32_SPAdes_re-assembly_contigs.fa_assembly.RAST.CDS.2014 and bin32_SPAdes_re-assembly_contigs.fa_assembly.RAST.CDS.1529_mRNA and bin32_SPAdes_re-assembly_contigs.fa_assembly.RAST.CDS.2013_mRNA and bin32_SPAdes_re-assembly_contigs.fa_assembly.RAST.CDS.1530 and bin32_SPAdes_re-assembly_contigs.fa_assembly.RAST.CDS.1529 and bin32_SPAdes_re-assembly_contigs.fa_assembly.RAST.CDS.1530_mRNA

18. riboflavin transport in via proton symport
   H+ [extracellular space] + Riboflavin [extracellular space] ⇌ H+ [cytosol] + Riboflavin [cytosol]
   Genes: bin32_SPAdes_re-assembly_contigs.fa_assembly.RAST.CDS.1234_mRNA and bin32_SPAdes_re-assembly_contigs.fa_assembly.RAST.CDS.1234

19. ATP phosphohydrolase (disaccharide-importing), EC 3.6.3.18
   H2O [cytosol] + ATP [cytosol] + Amylotriose [extracellular space] → ADP [cytosol] + Phosphate [cytosol] + H+ [cytosol] + Amylotriose [cytosol]
   Genes: bin32_SPAdes_re-assembly_contigs.fa_assembly.RAST.CDS.1008_mRNA and bin32_SPAdes_re-assembly_contigs.fa_assembly.RAST.CDS.1008

20. ATP phosphohydrolase (vitamin B12-importing), EC 3.6.3.33
   H2O [cytosol] + ATP [cytosol] + Vitamin B12r [extracellular space] → ADP [cytosol] + Phosphate [cytosol] + H+ [cytosol] + Vitamin B12r [cytosol]
   Genes: bin32_SPAdes_re-assembly_contigs.fa_assembly.RAST.CDS.1256 and bin32_SPAdes_re-assembly_contigs.fa_assembly.RAST.CDS.1256_mRNA

21. ATP phosphohydrolase (polar-amino-acid-importing), EC 3.6.3.21
   H2O [cytosol] + ATP [cytosol] + L-Aspartate [extracellular space] → ADP [cytosol] + Phosphate [cytosol] + L-Aspartate [cytosol] + H+ [cytosol]
   Genes: bin32_SPAdes_re-assembly_contigs.fa_assembly.RAST.CDS.599 and bin32_SPAdes_re-assembly_contigs.fa_assembly.RAST.CDS.599_mRNA

22. Maltose-ABC transport, EC 3.6.3.19, 3.6.3.18
   H2O [cytosol] + ATP [cytosol] + Maltose [extracellular space] → ADP [cytosol] + Phosphate [cytosol] + H+ [cytosol] + Maltose [cytosol]
   Genes: (bin32_SPAdes_re-assembly_contigs.fa_assembly.RAST.CDS.1008_mRNA and bin32_SPAdes_re-assembly_contigs.fa_assembly.RAST.CDS.1008) or (bin32_SPAdes_re-assembly_contigs.fa_assembly.RAST.CDS.1011_mRNA and bin32_SPAdes_re-assembly_contigs.fa_assembly.RAST.CDS.1010 and bin32_SPAdes_re-assembly_contigs.fa_assembly.RAST.CDS.1010_mRNA and bin32_SPAdes_re-assembly_contigs.fa_assembly.RAST.CDS.1011)

23. ATP phosphohydrolase (polar-amino-acid-importing), EC 3.6.3.21
   H2O [cytosol] + ATP [cytosol] + L-Glutamate [extracellular space] → ADP [cytosol] + Phosphate [cytosol] + L-Glutamate [cytosol] + H+ [cytosol]
   Genes: bin32_SPAdes_re-assembly_contigs.fa_assembly.RAST.CDS.599 and bin32_SPAdes_re-assembly_contigs.fa_assembly.RAST.CDS.599_mRNA

24. Glycine betaine transport via ABC system, EC 3.A.1.12.-
   H2O [cytosol] + ATP [cytosol] + BET [extracellular space] → ADP [cytosol] + Phosphate [cytosol] + H+ [cytosol] + BET [cytosol]
   Genes: bin32_SPAdes_re-assembly_contigs.fa_assembly.RAST.CDS.1904_mRNA and bin32_SPAdes_re-assembly_contigs.fa_assembly.RAST.CDS.1904

25. nonpolar-amino-acid-transporting ATPase, EC 3.6.3.22
   H2O [cytosol] + ATP [cytosol] + L-Proline [extracellular space] → ADP [cytosol] + Phosphate [cytosol] + H+ [cytosol] + L-Proline [cytosol]
   Genes: bin32_SPAdes_re-assembly_contigs.fa_assembly.RAST.CDS.1904_mRNA and bin32_SPAdes_re-assembly_contigs.fa_assembly.RAST.CDS.1904

26. L-methionine S-oxide transport via ABC system
   H2O [cytosol] + ATP [cytosol] + L-Methionine S-oxide [extracellular space] → ADP [cytosol] + Phosphate [cytosol] + H+ [cytosol] + L-Methionine S-oxide [cytosol]
   Genes: bin32_SPAdes_re-assembly_contigs.fa_assembly.RAST.CDS.373_mRNA and bin32_SPAdes_re-assembly_contigs.fa_assembly.RAST.CDS.373 and bin32_SPAdes_re-assembly_contigs.fa_assembly.RAST.CDS.1086_mRNA and bin32_SPAdes_re-assembly_contigs.fa_assembly.RAST.CDS.1086

27. phosphate transport in/out via three Na+ symporter, EC 2.A.58.-.-
   Phosphate [extracellular space] + 3 Na+ [extracellular space] → Phosphate [cytosol] + 3 Na+ [cytosol]
   Genes: bin32_SPAdes_re-assembly_contigs.fa_assembly.RAST.CDS.1313 and bin32_SPAdes_re-assembly_contigs.fa_assembly.RAST.CDS.1313_mRNA

28. Biotin ABC transporter
   H2O [cytosol] + ATP [cytosol] + BIOT [extracellular space] → ADP [cytosol] + Phosphate [cytosol] + H+ [cytosol] + BIOT [cytosol]
   Genes: bin32_SPAdes_re-assembly_contigs.fa_assembly.RAST.CDS.2543_mRNA and bin32_SPAdes_re-assembly_contigs.fa_assembly.RAST.CDS.2543

29. Vitamin ABC transport
   H2O [cytosol] + ATP [cytosol] + Vitamin B12 [extracellular space] → ADP [cytosol] + Phosphate [cytosol] + H+ [cytosol] + Vitamin B12 [cytosol]
   Genes: bin32_SPAdes_re-assembly_contigs.fa_assembly.RAST.CDS.1256 and bin32_SPAdes_re-assembly_contigs.fa_assembly.RAST.CDS.487 and bin32_SPAdes_re-assembly_contigs.fa_assembly.RAST.CDS.1256_mRNA and bin32_SPAdes_re-assembly_contigs.fa_assembly.RAST.CDS.489

30. thiamine transport via ABC system, EC 7.6.2.p
   H2O [cytosol] + ATP [cytosol] + Thiamin [extracellular space] → ADP [cytosol] + Phosphate [cytosol] + H+ [cytosol] + Thiamin [cytosol]
   Genes: bin32_SPAdes_re-assembly_contigs.fa_assembly.RAST.CDS.885_mRNA and bin32_SPAdes_re-assembly_contigs.fa_assembly.RAST.CDS.884 and bin32_SPAdes_re-assembly_contigs.fa_assembly.RAST.CDS.884_mRNA and bin32_SPAdes_re-assembly_contigs.fa_assembly.RAST.CDS.886_mRNA and bin32_SPAdes_re-assembly_contigs.fa_assembly.RAST.CDS.885 and bin32_SPAdes_re-assembly_contigs.fa_assembly.RAST.CDS.886

31. Tetrathionate transport in via proton symport
   H+ [extracellular space] + Tetrathionate [extracellular space] ⇌ H+ [cytosol] + Tetrathionate [cytosol]

32. formate transport in via proton symport
   Formate [extracellular space] + H+ [extracellular space] ⇌ Formate [cytosol] + H+ [cytosol]

33. TrnRxn_cpd03662
   n-Butanol [cytosol] ⇌ n-Butanol [extracellular space]

34. D-lactate transport via proton symport (periplasm)
   H+ [extracellular space] + D-Lactate [extracellular space] ⇌ H+ [cytosol] + D-Lactate [cytosol]

35. 4-Hydroxybenzoate transport via proton symport
   H+ [extracellular space] + 4-Hydroxybenzoate [extracellular space] → 4-Hydroxybenzoate [cytosol] + H+ [cytosol]

36. AMP transport in/out via proton symport
   AMP [extracellular space] + H+ [extracellular space] → AMP [cytosol] + H+ [cytosol]

37. Glutathione transport via proton symport
   GSH [extracellular space] + H+ [extracellular space] → GSH [cytosol] + H+ [cytosol]

38. NADH-Ubiquinone Oxidoreductase (Na+ translocating)
   NAD [cytosol] + 2 Na+ [extracellular space] + Ubiquinol-8 [cytosol] → NADH [cytosol] + H+ [cytosol] + 2 Na+ [cytosol] + Ubiquinone-8 [cytosol]

39. chorismate transport in/out via proton symport
   H+ [extracellular space] + Chorismate [extracellular space] → H+ [cytosol] + Chorismate [cytosol]

40. manganese transport in via proton symport, EC 2.A.55.-.-
   Mn2+ [extracellular space] + H+ [extracellular space] → Mn2+ [cytosol] + H+ [cytosol]

41. folate transport via proton simport
   H+ [extracellular space] + Folate [extracellular space] → H+ [cytosol] + Folate [cytosol]

42. Copper transport via ABC system
   H2O [cytosol] + ATP [cytosol] + Cu2+ [extracellular space] → ADP [cytosol] + Phosphate [cytosol] + Cu2+ [cytosol] + H+ [cytosol]
   Genes: bin32_SPAdes_re-assembly_contigs.fa_assembly.RAST.CDS.1875 and bin32_SPAdes_re-assembly_contigs.fa_assembly.RAST.CDS.1410 and bin32_SPAdes_re-assembly_contigs.fa_assembly.RAST.CDS.2027 and bin32_SPAdes_re-assembly_contigs.fa_assembly.RAST.CDS.2027_mRNA and bin32_SPAdes_re-assembly_contigs.fa_assembly.RAST.CDS.369 and bin32_SPAdes_re-assembly_contigs.fa_assembly.RAST.CDS.2078 and bin32_SPAdes_re-assembly_contigs.fa_assembly.RAST.CDS.1867

43. Copper-transporting ATPase, EC 3.6.3.-, 3.6.3.4
   H2O [cytosol] + ATP [cytosol] + Cu2+ [cytosol] → ADP [cytosol] + Phosphate [cytosol] + Cu2+ [extracellular space] + H+ [cytosol]
   Genes: bin32_SPAdes_re-assembly_contigs.fa_assembly.RAST.CDS.1875 and bin32_SPAdes_re-assembly_contigs.fa_assembly.RAST.CDS.1410 and bin32_SPAdes_re-assembly_contigs.fa_assembly.RAST.CDS.2027 and bin32_SPAdes_re-assembly_contigs.fa_assembly.RAST.CDS.2027_mRNA and bin32_SPAdes_re-assembly_contigs.fa_assembly.RAST.CDS.369 and bin32_SPAdes_re-assembly_contigs.fa_assembly.RAST.CDS.2078 and bin32_SPAdes_re-assembly_contigs.fa_assembly.RAST.CDS.1867

44. zinc transport via ABC system, EC 3.A.1.15.-, 7.2.2.s
   H2O [cytosol] + ATP [cytosol] + Zn2+ [extracellular space] → ADP [cytosol] + Phosphate [cytosol] + Zn2+ [cytosol] + H+ [cytosol]
   Genes: bin32_SPAdes_re-assembly_contigs.fa_assembly.RAST.CDS.766 and bin32_SPAdes_re-assembly_contigs.fa_assembly.RAST.CDS.766_mRNA

45. ZN2t4
   Zn2+ [cytosol] + H+ [extracellular space] + K+ [extracellular space] ⇌ Zn2+ [extracellular space] + H+ [cytosol] + K+ [cytosol]
   Genes: bin32_SPAdes_re-assembly_contigs.fa_assembly.RAST.CDS.2001_mRNA and bin32_SPAdes_re-assembly_contigs.fa_assembly.RAST.CDS.2001

46. Zn2+:proton symport
   Zn2+ [extracellular space] + H+ [extracellular space] ⇌ Zn2+ [cytosol] + H+ [cytosol]
   Genes: bin32_SPAdes_re-assembly_contigs.fa_assembly.RAST.CDS.1206 and bin32_SPAdes_re-assembly_contigs.fa_assembly.RAST.CDS.821 and bin32_SPAdes_re-assembly_contigs.fa_assembly.RAST.CDS.1206_mRNA and bin32_SPAdes_re-assembly_contigs.fa_assembly.RAST.CDS.821_mRNA

Genes: bin32_SPAdes_re-assembly_contigs.fa_assembly.RAST.CDS.373_mRNA, bin32_SPAdes_re-assembly_contigs.fa_assembly.RAST.CDS.373, bin32_SPAdes_re-assembly_contigs.fa_assembly.RAST.CDS.1086_mRNA, bin32_SPAdes_re-assembly_contigs.fa_assembly.RAST.CDS.1086, bin32_SPAdes_re-assembly_contigs.fa_assembly.RAST.CDS.1875, bin32_SPAdes_re-assembly_contigs.fa_assembly.RAST.CDS.1410, bin32_SPAdes_re-assembly_contigs.fa_assembly.RAST.CDS.369, bin32_SPAdes_re-assembly_contigs.fa_assembly.RAST.CDS.2078, bin32_SPAdes_re-assembly_contigs.fa_assembly.RAST.CDS.1867, bin32_SPAdes_re-assembly_contigs.fa_assembly.RAST.CDS.1303, bin32_SPAdes_re-assembly_contigs.fa_assembly.RAST.CDS.1303_mRNA, bin32_SPAdes_re-assembly_contigs.fa_assembly.RAST.CDS.575_mRNA, bin32_SPAdes_re-assembly_contigs.fa_assembly.RAST.CDS.575, bin32_SPAdes_re-assembly_contigs.fa_assembly.RAST.CDS.404, bin32_SPAdes_re-assembly_contigs.fa_assembly.RAST.CDS.404_mRNA, bin32_SPAdes_re-assembly_contigs.fa_assembly.RAST.CDS.2027, bin32_SPAdes_re-assembly_contigs.fa_assembly.RAST.CDS.2027_mRNA, bin32_SPAdes_re-assembly_contigs.fa_assembly.RAST.CDS.602, bin32_SPAdes_re-assembly_contigs.fa_assembly.RAST.CDS.1556_mRNA, bin32_SPAdes_re-assembly_contigs.fa_assembly.RAST.CDS.602_mRNA, bin32_SPAdes_re-assembly_contigs.fa_assembly.RAST.CDS.1556, bin32_SPAdes_re-assembly_contigs.fa_assembly.RAST.CDS.2339_mRNA, bin32_SPAdes_re-assembly_contigs.fa_assembly.RAST.CDS.2339, bin32_SPAdes_re-assembly_contigs.fa_assembly.RAST.CDS.2556, bin32_SPAdes_re-assembly_contigs.fa_assembly.RAST.CDS.2556_mRNA, bin32_SPAdes_re-assembly_contigs.fa_assembly.RAST.CDS.1595, bin32_SPAdes_re-assembly_contigs.fa_assembly.RAST.CDS.372, bin32_SPAdes_re-assembly_contigs.fa_assembly.RAST.CDS.766, bin32_SPAdes_re-assembly_contigs.fa_assembly.RAST.CDS.766_mRNA, bin32_SPAdes_re-assembly_contigs.fa_assembly.RAST.CDS.2014_mRNA, bin32_SPAdes_re-assembly_contigs.fa_assembly.RAST.CDS.2013, bin32_SPAdes_re-assembly_contigs.fa_assembly.RAST.CDS.2014, bin32_SPAdes_re-assembly_contigs.fa_assembly.RAST.CDS.1529_mRNA, bin32_SPAdes_re-assembly_contigs.fa_assembly.RAST.CDS.2013_mRNA, bin32_SPAdes_re-assembly_contigs.fa_assembly.RAST.CDS.1530, bin32_SPAdes_re-assembly_contigs.fa_assembly.RAST.CDS.1529, bin32_SPAdes_re-assembly_contigs.fa_assembly.RAST.CDS.1530_mRNA, bin32_SPAdes_re-assembly_contigs.fa_assembly.RAST.CDS.1612, bin32_SPAdes_re-assembly_contigs.fa_assembly.RAST.CDS.414, bin32_SPAdes_re-assembly_contigs.fa_assembly.RAST.CDS.2270, bin32_SPAdes_re-assembly_contigs.fa_assembly.RAST.CDS.1613, bin32_SPAdes_re-assembly_contigs.fa_assembly.RAST.CDS.413, bin32_SPAdes_re-assembly_contigs.fa_assembly.RAST.CDS.1234_mRNA, bin32_SPAdes_re-assembly_contigs.fa_assembly.RAST.CDS.1234, bin32_SPAdes_re-assembly_contigs.fa_assembly.RAST.CDS.1008_mRNA, bin32_SPAdes_re-assembly_contigs.fa_assembly.RAST.CDS.1008, bin32_SPAdes_re-assembly_contigs.fa_assembly.RAST.CDS.1256, bin32_SPAdes_re-assembly_contigs.fa_assembly.RAST.CDS.1256_mRNA, bin32_SPAdes_re-assembly_contigs.fa_assembly.RAST.CDS.599, bin32_SPAdes_re-assembly_contigs.fa_assembly.RAST.CDS.599_mRNA, bin32_SPAdes_re-assembly_contigs.fa_assembly.RAST.CDS.1011_mRNA, bin32_SPAdes_re-assembly_contigs.fa_assembly.RAST.CDS.1010, bin32_SPAdes_re-assembly_contigs.fa_assembly.RAST.CDS.1010_mRNA, bin32_SPAdes_re-assembly_contigs.fa_assembly.RAST.CDS.1011, bin32_SPAdes_re-assembly_contigs.fa_assembly.RAST.CDS.1904_mRNA, bin32_SPAdes_re-assembly_contigs.fa_assembly.RAST.CDS.1904, bin32_SPAdes_re-assembly_contigs.fa_assembly.RAST.CDS.2001_mRNA, bin32_SPAdes_re-assembly_contigs.fa_assembly.RAST.CDS.2001, bin32_SPAdes_re-assembly_contigs.fa_assembly.RAST.CDS.1313, bin32_SPAdes_re-assembly_contigs.fa_assembly.RAST.CDS.1313_mRNA, bin32_SPAdes_re-assembly_contigs.fa_assembly.RAST.CDS.2543_mRNA, bin32_SPAdes_re-assembly_contigs.fa_assembly.RAST.CDS.2543, bin32_SPAdes_re-assembly_contigs.fa_assembly.RAST.CDS.487, bin32_SPAdes_re-assembly_contigs.fa_assembly.RAST.CDS.489, bin32_SPAdes_re-assembly_contigs.fa_assembly.RAST.CDS.885_mRNA, bin32_SPAdes_re-assembly_contigs.fa_assembly.RAST.CDS.884, bin32_SPAdes_re-assembly_contigs.fa_assembly.RAST.CDS.884_mRNA, bin32_SPAdes_re-assembly_contigs.fa_assembly.RAST.CDS.886_mRNA, bin32_SPAdes_re-assembly_contigs.fa_assembly.RAST.CDS.885, bin32_SPAdes_re-assembly_contigs.fa_assembly.RAST.CDS.886, bin32_SPAdes_re-assembly_contigs.fa_assembly.RAST.CDS.1206, bin32_SPAdes_re-assembly_contigs.fa_assembly.RAST.CDS.821, bin32_SPAdes_re-assembly_contigs.fa_assembly.RAST.CDS.1206_mRNA, bin32_SPAdes_re-assembly_contigs.fa_assembly.RAST.CDS.821_mRNA